One subsystem of Recon2.2_FBC_trimmed_final (PhysiCelldFBA/dfba_sbml_models), a genome-scale metabolic model of an organism or community that the file does not name: 11 reactions and 2 genes.
The model file names no subsystems; reactions are grouped by the subsystem or pathway that their identifiers have in BiGG, VMH, KEGG or MetaCyc, so a group may be only a fragment of its pathway.

- biocytin + water → biotinate + L-lysinium(1+) in the nucleus. biotinidase (biotin), nuclear (EC 3.5.1.12), encoded by HGNC_1122.
- Apocarboxlase (no lys residue) + L-lysinium(1+) → Apocarboxylase (Lys residue) + water + proton in the cytoplasm. Apocarboxylase formation, no gene assigned.
- Apocarboxylase (Lys residue) + biotinyl-5'-AMP → AMP(2-) + Holocarboxylase (biotin covalent bound to Lys residue of apoC) + proton in the cytoplasm. holocarboxylase synthestase (biotin protein ligase), encoded by HGNC_4976.
- Holocarboxylase (biotin covalent bound to Lys residue of apoC) + water → Apocarboxlase (no lys residue) + biocytin in the cytoplasm. proteolysis of apoC-Lys-btn, no gene assigned.
- biocytin + water → biotinate + L-lysinium(1+) in the cytoplasm. biotinidase (biotin) (EC 3.5.1.12), encoded by HGNC_1122.
- ATP(4-) + biotinate + proton → biotinyl-5'-AMP + diphosphate(3-) in the cytoplasm. biotin-[acetyl-CoA-carboxylase] ligase (EC 6.2.1.11, 6.3.4.10, 6.3.4.11), encoded by HGNC_4976.
- Apocarboxlase (no lys residue) + L-lysinium(1+) → Apocarboxylase (Lys residue) + water + proton in the mitochondrion. Apocarboxylase formation, mitochondrial, no gene assigned.
- Apocarboxylase (Lys residue) + biotinyl-5'-AMP → AMP(2-) + Holocarboxylase (biotin covalent bound to Lys residue of apoC) + proton in the mitochondrion. holocarboxylase synthestase (biotin protein ligase), mitochondrial, encoded by HGNC_4976.
- Holocarboxylase (biotin covalent bound to Lys residue of apoC) + water → Apocarboxlase (no lys residue) + biocytin in the mitochondrion. proteolysis of apoC-Lys-btn, mitochondrial, no gene assigned.
- biocytin + water → biotinate + L-lysinium(1+) in the mitochondrion. biotinidase (biotin), mitochondrial (EC 3.5.1.12), encoded by HGNC_1122.
- ATP(4-) + biotinate + proton → biotinyl-5'-AMP + diphosphate(3-) in the mitochondrion. biotin-[acetyl-CoA-carboxylase] ligase, mitochondrial (EC 6.2.1.11, 6.3.4.10, 6.3.4.11), encoded by HGNC_4976.

Subsystem: Biotin metabolism